Cysteine and methionine metabolism in Limosilactobacillus fermentum
Subsystem of Lactobacillus fermentum strain RI-508 (Tjmoutinho/Lactobacillus), a genome-scale metabolic model of Limosilactobacillus fermentum. It holds 15 reactions and 16 genes.
The model file names no subsystems; reactions are grouped by the subsystem or pathway that their identifiers have in BiGG, VMH, KEGG or MetaCyc, so a group may be only a fragment of its pathway.

1. Methylthioadenosine methylthioribohydrolase, EC 3.2.2.16, 3.2.2.9
   H2O + 5-Methylthioadenosine ⇌ Adenine + 5-Methylthio-D-ribose  (cytosol)
   Genes: 1613_._128_._peg_._783 and 1613_._128_._peg_._783

2. S-Adenosyl-L-homocysteine homocysteinylribohydrolase, EC 3.2.2.9
   H2O + S-Adenosyl-homocysteine ⇌ Adenine + S-Ribosylhomocysteine  (cytosol)
   Genes: 1613_._128_._peg_._783 and 1613_._128_._peg_._783

3. Acetyl-CoA:L-homoserine O-acetyltransferase, EC 2.3.1.31
   Acetyl-CoA + L-Homoserine → CoA + O-Acetyl-L-homoserine  (cytosol)
   Genes: 1613_._128_._peg_._1238 or 1613_._128_._peg_._1239

4. O-acetyl-L-homoserine acetate-lyase (L-homocysteine forming)
   H2S2O3 + O-Acetyl-L-homoserine + trdrd → Acetate + H+ + Sulfite + Homocysteine + trdox  (cytosol)
   Genes: 1613_._128_._peg_._408

5. O-Acetyl-L-homoserine succinate-lyase (adding cysteine), EC 2.5.1.48
   L-Cysteine + O-Acetyl-L-homoserine ⇌ Acetate + H+ + Cystathionine  (cytosol)
   Genes: 1613_._128_._peg_._408

6. S-Adenosyl-L-methionine:L-homocysteine S-methyltransferase, EC 2.1.1.10
   S-Adenosyl-L-methionine + Homocysteine ⇌ S-Adenosyl-homocysteine + L-Methionine + H+  (cytosol)
   Genes: 1613_._128_._peg_._397

7. ATP:L-methionine S-adenosyltransferase, EC 2.5.1.6
   H2O + ATP + L-Methionine → Phosphate + PPi + S-Adenosyl-L-methionine + H+  (cytosol)
   Genes: 1613_._128_._peg_._1677

8. 2-keto-4-methylthiobutyrate transamination, EC 2.6.1.5, 2.6.1.57
   L-Glutamate + 4-methylthio 2-oxobutyrate ⇌ 2-Oxoglutarate + L-Methionine  (cytosol)
   Genes: 1613_._128_._peg_._146

9. 5-Methyltetrahydrofolate:L-homocysteine S-methyltransferase, EC 2.1.1.13
   L-Methionine + Tetrahydrofolate → Homocysteine + 5-Methyltetrahydrofolate  (cytosol)

10. O-acetyl-L-homoserine:hydrogen sulfide S-(3-amino-3-carboxypropyl)transferase, EC 2.5.1.49, 4.2.99.10
   H2S + O-Acetyl-L-homoserine → Acetate + Homocysteine  (cytosol)
   Genes: 1613_._128_._peg_._408

11. 3-Mercaptolactate:NAD+ oxidoreductase, EC 1.1.1.27
   NAD + 3-Mercaptolactate ⇌ NADH + H+ + Mercaptopyruvate  (cytosol)
   Genes: 1613_._128_._peg_._154 or 1613_._128_._peg_._418 or 1613_._128_._peg_._779

12. Succinyl-CoA:L-homoserine O-succinyltransferase, EC 2.3.1.46
   Succinyl-CoA + L-Homoserine → CoA + O-Succinyl-L-homoserine  (cytosol)
   Genes: 1613_._128_._peg_._151 or 1613_._128_._peg_._399 or 1613_._128_._peg_._400

13. O-Succinyl-L-homoserine succinate-lyase (deaminating; 2-oxobutanoate-forming), EC 2.5.1.48, 4.3.1.-
   H2O + O-Succinyl-L-homoserine → NH3 + Succinate + H+ + 2-Oxobutyrate  (cytosol)
   Genes: 1613_._128_._peg_._408

14. O3-acetyl-L-serine:hydrogen-sulfide 2-amino-2-carboxyethyltransferase, EC 2.5.1.47, 2.5.1.65
   H2S + O-Acetyl-L-serine → Acetate + L-Cysteine  (cytosol)
   Genes: 1613_._128_._peg_._152

15. L-Cysteine hydrogen-sulfide-lyase (deaminating; pyruvate-forming), EC 4.1.99.1, 4.4.1.1, 4.4.1.28
   H2O + L-Cysteine → NH3 + Pyruvate + H+ + H2S  (cytosol)
   Genes: 1613_._128_._peg_._951 or 1613_._128_._peg_._409

Genes: 1613_._128_._peg_._783, 1613_._128_._peg_._397, 1613_._128_._peg_._152, 1613_._128_._peg_._408, 1613_._128_._peg_._951, 1613_._128_._peg_._409, 1613_._128_._peg_._1677, 1613_._128_._peg_._1238, 1613_._128_._peg_._1239, 1613_._128_._peg_._154, 1613_._128_._peg_._418, 1613_._128_._peg_._779, 1613_._128_._peg_._146, 1613_._128_._peg_._151, 1613_._128_._peg_._399, 1613_._128_._peg_._400